# Cardiolipin Biosynthesis CL(8:0/17:0/18:0/18:0) (SMP0302026)

Organism: Mus musculus
Category: Metabolite Pathway / Metabolic

## Description
Cardiolipin (CL) is an important component of the inner mitochondrial membrane where it constitutes about 20% of the total lipid composition. It is essential for the optimal function of numerous enzymes that are involved in mitochondrial energy metabolism (Wikipedia). Cardiolipin biosynthesis occurs mainly in the mitochondria, but there also exists an alternative synthesis route for CDP-diacylglycerol that takes place in the endoplasmic reticulum. This second route may supplement this pathway. All membrane-localized enzymes are coloured dark green in the image. First, dihydroxyacetone phosphate (or glycerone phosphate) from glycolysis is used by the cytosolic enzyme glycerol-3-phosphate dehydrogenase [NAD(+)] to synthesize sn-glycerol 3-phosphate. Second, the mitochondrial outer membrane enzyme glycerol-3-phosphate acyltransferase esterifies an acyl-group to the sn-1 position of sn-glycerol 3-phosphate to form 1-acyl-sn-glycerol 3-phosphate (lysophosphatidic acid or LPA). Third, the enzyme 1-acyl-sn-glycerol-3-phosphate acyltransferase converts LPA into phosphatidic acid (PA or 1,2-diacyl-sn-glycerol 3-phosphate) by esterifying an acyl-group to the sn-2 position of the glycerol backbone. PA is then transferred to the inner mitochondrial membrane to continue cardiolipin synthesis. Fourth, magnesium-dependent phosphatidate cytidylyltransferase catalyzes the conversion of PA into CDP-diacylglycerol. Fifth, CDP-diacylglycerol--glycerol-3-phosphate 3-phosphatidyltransferase synthesizes phosphatidylglycerophosphate (PGP). Sixth, phosphatidylglycerophosphatase and protein-tyrosine phosphatase dephosphorylates PGP to form phosphatidylglycerol (PG). Last, cardiolipin synthase catalyzes the synthesis of cardiolipin by transferring a phosphatidyl group from a second CDP-diacylglycerol to PG. It requires a divalent metal cation cofactor.

## Reactions among these elements
1. Dihydroxyacetone phosphate + NADH => Glycerol 3-phosphate + NAD; catalyst: Glycerol-3-phosphate dehydrogenase [NAD(+)], cytoplasmic (Gpd1)
2. Octanoyl-CoA + Glycerol 3-phosphate => Coenzyme A + LysoPA(8:0/0:0); catalyst: Glycerol-3-phosphate acyltransferase (Gpam)
3. LysoPA(8:0/0:0) + Heptadecanoyl-CoA => Coenzyme A + PA(8:0/17:0); catalyst: 1-Acyl-sn-glycerol-3-phosphate acyltransferase epsilon

## Proteins
Glycerol-3-phosphate dehydrogenase [NAD(+)], cytoplasmic (Gpd1, P13707); Glycerol-3-phosphate dehydrogenase [NAD(+)], cytoplasmic (Gpd1, Q5DTS5); 1-Acyl-sn-glycerol-3-phosphate acyltransferase epsilon (Agpat5, Q9D1E8); 1-acyl-sn-glycerol-3-phosphate acyltransferase epsilon (Agpat5, Q8CGN6); Phosphatidate cytidylyltransferase 2 (Cds2, Q99L43); Phosphatidate cytidylyltransferase 2 (Cds2, Q6NSU1); CDP-diacylglycerol--glycerol-3-phosphate 3-phosphatidyltransferase, mitochondrial (Pgs1, Q8BHF7); CDP-diacylglycerol--glycerol-3-phosphate 3-phosphatidyltransferase, mitochondrial (Pgs1, Q8R4R7); Phosphatidylglycerophosphatase and protein-tyrosine phosphatase 1 (Ptpmt1, Q66GT5); Phosphatidylglycerophosphatase and protein-tyrosine phosphatase 1 (Ptpmt1, Q9D622); Glycerol-3-phosphate acyltransferase; Cardiolipin synthase

## Genes in the diagram
Gpam, Crls1

## Metabolites
CDP-DG(18:0/18:0); Coenzyme A; Cytidine monophosphate; Cytidine triphosphate; Dihydroxyacetone phosphate; Glycerol 3-phosphate; Heptadecanoyl-CoA; Hydrogen Ion; LysoPA(8:0/0:0); NAD; NADH; Octanoyl-CoA; PA(8:0/17:0); PG(16:0/16:0); Phosphate; Pyrophosphate; Water

## References
PMID 3027100, PMID 3755721, PMID 3015943, PMID 1721057, PMID 16682971, PMID 16141072